One subsystem of Path2Models BMID000000140292, a genome-scale metabolic model of Monodelphis domestica: 1 reaction and 1 gene.
The model assigns no subsystems; reactions are grouped by the KEGG pathway of their KEGG reaction, so a group may be only a fragment of its pathway. Arrows are two-way because the pipeline did not curate directions.

- H2O + dTDP-4-dehydro-6-deoxy-alpha-D-glucose <=> dTDP-alpha-D-glucose in the intracellular. dTDPglucose 4,6-hydro-lyase (EC 4.2.1.46), encoded by TGDS. KEGG R06513.

Subsystem: Biosynthesis of vancomycin group antibiotics